Glyoxylate and dicarboxylate metabolism in Lactobacillus jensenii SJ 7A US
Subsystem of AGORA2 Lactobacillus jensenii SJ 7A US, a genome-scale metabolic model of Lactobacillus jensenii SJ 7A US, version 2.01. It holds 6 reactions and 4 genes.
Reactions are grouped by the subsystem they have in other AGORA2 strains.

1. Glycoaldehyde:CO2 ligase (GCALDL), EC 4.1.1.40
   CO2 + glycolaldehyde => H+ + 3-hydroxypyruvate  (cytoplasm)
   Genes: HMPREF0527_RS03545 or BUE77_RS05780
   MetaNetX MNXR3013

2. Glycolate oxidase (GLYCTO1), EC 1.1.3.15
   glycolate + O2 => glyoxylate + Hydrogen peroxide  (cytoplasm)
   Genes: (HMPREF0527_RS05220 and unknown gene) or HMPREF0527_RS05535
   Rhea 25314; KEGG R00475; MetaNetX MNXR100338

3. Glycolate oxidase (GLYCTO2), EC 1.1.3.15
   glycolate + Ubiquinone-8 => glyoxylate + Ubiquinol-8  (cytoplasm)
   Genes: unknown genes and HMPREF0527_RS05220
   MetaNetX MNXR55600

4. Glycolate oxidase (GLYCTO3), EC 1.1.3.15
   glycolate + Menaquinone 8 => glyoxylate + Menaquinol 8  (cytoplasm)
   Genes: HMPREF0527_RS05220 and unknown genes
   MetaNetX MNXR69173

5. Glycolate oxidase (GLYCTO4), EC 1.1.3.15
   2-Demethylmenaquinone 8 + glycolate => 2-Demethylmenaquinol 8 + glyoxylate  (cytoplasm)
   Genes: unknown genes and HMPREF0527_RS05220
   MetaNetX MNXR69174

6. (S)-2-Hydroxy-acid:oxygen 2-oxidoreductase (HAOR)
   O2 + (S)-2-Hydroxy acid <=> 2-Oxocarboxylate + Hydrogen peroxide  (cytoplasm)
   Genes: HMPREF0527_RS05535

Genes: HMPREF0527_RS03545, BUE77_RS05780, HMPREF0527_RS05220, HMPREF0527_RS05535